Cardiolipin Biosynthesis CL(a-13:0/a-13:0/i-15:0/i-22:0) (SMP0043821, PW044725)

Organism: Homo sapiens
Category: Disease

Summary:
Cardiolipin (CL) is an important component of the inner mitochondrial membrane where it constitutes about 20% of the total lipid composition. It is essential for the optimal function of numerous enzymes that are involved in mitochondrial energy metabolism. (Wikipedia) Cardiolipin biosynthesis occurs mainly in the mitochondria, but there also exists an alternative synthesis route for CDP-diacylglycerol that takes place in the endoplasmic reticulum. This second route may supplement this pathway. All membrane-localized enzymes are coloured dark green in the image. First, dihydroxyacetone phosphate (or glycerone phosphate) from glycolysis is used by the cytosolic enzyme glycerol-3-phosphate dehydrogenase [NAD(+)] to synthesize sn-glycerol 3-phosphate. Second, the mitochondrial outer membrane enzyme glycerol-3-phosphate acyltransferase esterifies an acyl-group to the sn-1 position of sn-glycerol 3-phosphate to form 1-acyl-sn-glycerol 3-phosphate (lysophosphatidic acid or LPA). Third, the enzyme 1-acyl-sn-glycerol-3-phosphate acyltransferase converts LPA into phosphatidic acid (PA or 1,2-diacyl-sn-glycerol 3-phosphate) by esterifying an acyl-group to the sn-2 position of the glycerol backbone. PA is then transferred to the inner mitochondrial membrane to continue cardiolipin synthesis. Fourth, magnesium-dependent phosphatidate cytidylyltransferase catalyzes the conversion of PA into CDP-diacylglycerol. Fifth, CDP-diacylglycerol--glycerol-3-phosphate 3-phosphatidyltransferase synthesizes phosphatidylglycerophosphate (PGP). Sixth, phosphatidylglycerophosphatase and protein-tyrosine phosphatase dephosphorylates PGP to form phosphatidylglycerol (PG). Last, cardiolipin synthase catalyzes the synthesis of cardiolipin by transferring a phosphatidyl group from a second CDP-diacylglycerol to PG. It requires a divalent metal cation cofactor. Newly synthesized cardiolipins undergo remodeling, a process carried out by the enzyme tafazzin. A mutated tafazzin gene disrupts this post-synthetic remodeling and causes Barth syndrome (BTHS), an X-linked human disease (PMID: 16973164). BTHS patients seem to lack acyl specificity and consequently, many potential cardiolipin species can exist (PMID: 16226238).

Reactions and transport:
1. NADH + Dihydroxyacetone phosphate + Hydrogen Ion => NAD + Glycerol 3-phosphate; enzyme: Glycerol-3-phosphate dehydrogenase [NAD(+)], cytoplasmic (GPD1)
2. Anteisotridecanoyl-CoA + Glycerol 3-phosphate => Coenzyme A + LPA(a-13:0/0:0); enzyme: Glycerol-3-phosphate acyltransferase 1, mitochondrial (GPAM)
3. Anteisotridecanoyl-CoA + LPA(a-13:0/0:0) => Coenzyme A + PA(a-13:0/a-13:0); enzyme: 1-acyl-sn-glycerol-3-phosphate acyltransferase epsilon (AGPAT5)
4. Cytidine triphosphate + PA(a-13:0/a-13:0) => CDP-DG(a-13:0/a-13:0) + Pyrophosphate; enzyme: Phosphatidate cytidylyltransferase 2 (CDS2); EC 2.7.7.41
5. CDP-DG(a-13:0/a-13:0) + Glycerol 3-phosphate => Cytidine monophosphate + PGP(a-13:0/a-13:0); enzyme: CDP-diacylglycerol--glycerol-3-phosphate 3-phosphatidyltransferase, mitochondrial (PGS1); EC 2.7.8.5
6. Water + PGP(a-13:0/a-13:0) => Phosphate + PG(a-13:0/a-13:0); enzyme: Phosphatidylglycerophosphatase and protein-tyrosine phosphatase 1 (PTPMT1)
7. CDP-DG(i-15:0/i-22:0) + PG(a-13:0/a-13:0) => Cytidine monophosphate + CL(a-13:0/a-13:0/i-15:0/i-22:0); enzyme: Cardiolipin synthase (CRLS1)

Linked pathways:
Glycolysis via Dihydroxyacetone phosphate

Proteins:
Phosphatidate cytidylyltransferase 2 (CDS2, O95674); Cardiolipin synthase (CRLS1, Q9UJA2); CDP-diacylglycerol--glycerol-3-phosphate 3-phosphatidyltransferase, mitochondrial (PGS1, Q32NB8); Glycerol-3-phosphate acyltransferase 1, mitochondrial (GPAM, Q9HCL2); Glycerol-3-phosphate dehydrogenase [NAD(+)], cytoplasmic (GPD1, P21695); Phosphatidylglycerophosphatase and protein-tyrosine phosphatase 1 (PTPMT1, Q8WUK0); 1-acyl-sn-glycerol-3-phosphate acyltransferase epsilon (AGPAT5, Q9NUQ2)

Metabolites:
Anteisotridecanoyl-CoA; CDP-DG(a-13:0/a-13:0); CDP-DG(i-15:0/i-22:0); CL(a-13:0/a-13:0/i-15:0/i-22:0); Coenzyme A; Cytidine monophosphate; Cytidine triphosphate; Dihydroxyacetone phosphate; Glycerol 3-phosphate; Hydrogen Ion; LPA(a-13:0/0:0); NAD; NADH; PA(a-13:0/a-13:0); PG(a-13:0/a-13:0); PGP(a-13:0/a-13:0); Phosphate; Pyrophosphate; Water

References:
PMID 16678169, PMID 21173190, PMID 22409430, PMID 18238778, PMID 16460752, PMID 24549054, PMID 7772607, PMID 14702039, PMID 17974005